GCA_010120595.1 (dienerlab/2026_strain_course): 1,3-dimethylbenzene degradation to 3-methylbenzoate
Organism: an organism or community that the file does not name
7 reactions and 1 gene.

reaction | equation | compartment | EC | gene rule | PMID
4-hydroxybenzaldehyde:NAD+ oxidoreductase | H2O + NAD + p-Hydroxybenzaldehyde ⇌ 2 H+ + NADH + 4-Hydroxybenzoate | cytosol | 1.2.1.28 | CP038020_1_1807 | -
Benzaldehyde:NAD+ oxidoreductase | H2O + NAD + Benzaldehyde ⇌ 2 H+ + NADH + Benzoate | cytosol | 1.2.1.28 | CP038020_1_1807 | -
p-Methylbenzaldehyde:NADP+ oxidoreductase | H2O + NADP + p-Tolualdehyde ⇌ 2 H+ + NADPH + Toluate | cytosol | 1.2.1.28 | - | -
rxn03934 | H2O + NADP + o-Tolualdehyde ⇌ 2 H+ + NADPH + o-Toluate | cytosol | 1.2.1.28 | - | -
rxn03935 | H2O + NADP + m-Tolualdehyde ⇌ 2 H+ + NADPH + m-toluate | cytosol | 1.2.1.28 | - | -
Benzaldehyde dehydrogenase | H2O + NAD + m-Tolualdehyde ⇌ 2 H+ + NADH + m-toluate | cytosol | 1.2.1.28 | - | -
3-hydroxybenzaldehyde:NAD+ oxidoreductase | H2O + NAD + 3-Hydroxybenzaldehyde ⇌ 2 H+ + NADH + 3-Hydroxybenzoate | cytosol | 1.2.1.28 | CP038020_1_1807 | -